cholesterol degradation to androstenedione I (cholesterol oxidase) in Phenylobacterium zucineum
Subsystem of Phenylobacterium-zucineum (paromita98/RECONSTRUCTION-OF-GENOME-SCALE-METABOLIC-MODEL), a genome-scale metabolic model of Phenylobacterium zucineum. It holds 41 reactions and 5 genes.

1. Succinyl-CoA:acetyl-CoA C-acyltransferase, EC 2.3.1.9, 2.3.1.16
   CoA + 3-Oxoadipyl-CoA -> Acetyl-CoA + Succinyl-CoA  (cytosol)
   Genes: NC_011144_1_3651537_3652730 or NC_011144_1_438649_439815

2. acetyl-CoA:propanoyl-CoA 2-C-acetyltransferase, EC 2.3.1.9, 2.3.1.16
   Acetyl-CoA + Propionyl-CoA <-> CoA + 2-Methylacetoacetyl-CoA  (cytosol)
   Genes: NC_011144_1_3651537_3652730 or NC_011144_1_438649_439815

3. butanoyl-CoA:acetyl-CoA C-butanoyltransferase, EC 2.3.1.9, 2.3.1.16
   Acetyl-CoA + Butyryl-CoA <-> CoA + 3-Oxohexanoyl-CoA  (cytosol)
   Genes: NC_011144_1_3651537_3652730 or NC_011144_1_438649_439815

4. (S)-Hydroxyhexanoyl-CoA:NAD+ oxidoreductase, EC 1.1.1.35
   NAD + (S)-Hydroxyhexanoyl-CoA <-> H+ + NADH + 3-Oxohexanoyl-CoA  (cytosol)
   Genes: NC_011144_1_3649523_3651433

5. Octanoyl-CoA:acetyl-CoA C-acyltransferase, EC 2.3.1.9, 2.3.1.16
   Acetyl-CoA + Octanoyl-CoA <-> CoA + 3-Oxodecanoyl-CoA  (cytosol)
   Genes: NC_011144_1_3651537_3652730 or NC_011144_1_438649_439815

6. (S)-Hydroxydecanoyl-CoA:NAD+ oxidoreductase, EC 1.1.1.35
   NAD + (S)-Hydroxydecanoyl-CoA <-> H+ + NADH + 3-Oxodecanoyl-CoA  (cytosol)
   Genes: NC_011144_1_3649523_3651433

7. myristoyl-CoA:acetylCoA C-myristoyltransferase, EC 2.3.1.9, 2.3.1.16
   Acetyl-CoA + Myristoyl-CoA <-> CoA + 3-Oxopalmitoyl-CoA  (cytosol)
   Genes: NC_011144_1_3651537_3652730 or NC_011144_1_438649_439815

8. (S)-3-Hydroxyhexadecanoyl-CoA:NAD+ oxidoreductase, EC 1.1.1.35
   NAD + (S)-3-Hydroxyhexadecanoyl-CoA <-> H+ + NADH + 3-Oxopalmitoyl-CoA  (cytosol)
   Genes: NC_011144_1_3649523_3651433

9. Decanoyl-CoA:acetyl-CoA C-acyltransferase, EC 2.3.1.9, 2.3.1.16
   Acetyl-CoA + Decanoyl-CoA <-> CoA + 3-Oxododecanoyl-CoA  (cytosol)
   Genes: NC_011144_1_3651537_3652730 or NC_011144_1_438649_439815

10. (S)-3-Hydroxydodecanoyl-CoA:NAD+ oxidoreductase, EC 1.1.1.35
   NAD + (S)-3-Hydroxydodecanoyl-CoA <-> H+ + NADH + 3-Oxododecanoyl-CoA  (cytosol)
   Genes: NC_011144_1_3649523_3651433

11. Hexanoyl-CoA:acetyl-CoA C-acyltransferase, EC 2.3.1.9, 2.3.1.16
   Acetyl-CoA + Hexanoyl-CoA <-> CoA + 3-Oxooctanoyl-CoA  (cytosol)
   Genes: NC_011144_1_3651537_3652730 or NC_011144_1_438649_439815

12. (S)-Hydroxyoctanoyl-CoA:NAD+ oxidoreductase, EC 1.1.1.35
   NAD + (S)-Hydroxyoctanoyl-CoA <-> H+ + NADH + 3-Oxooctanoyl-CoA  (cytosol)
   Genes: NC_011144_1_3649523_3651433

13. rxn03796, EC 2.3.1.9, 2.3.1.16
   CoA + Benzoyl acetyl-CoA <-> H+ + Acetyl-CoA + Benzoyl-CoA  (cytosol)
   Genes: NC_011144_1_3651537_3652730 or NC_011144_1_438649_439815

14. Acyl-CoA:acetyl-CoA C-acyltransferase, EC 2.3.1.9, 2.3.1.16
   Acetyl-CoA + Acyl-CoA <-> CoA + 3-Oxoacyl-CoA  (cytosol)
   Genes: NC_011144_1_3651537_3652730 or NC_011144_1_438649_439815

15. (3S)-3-Hydroxyacyl-CoA:NAD+ oxidoreductase, EC 1.1.1.35
   NAD + (S)-3-Hydroxyacyl-CoA <-> H+ + NADH + 3-Oxoacyl-CoA  (cytosol)
   Genes: NC_011144_1_3649523_3651433

16. Lauroyl-CoA:acetyl-CoA C-acyltransferase, EC 2.3.1.9, 2.3.1.16
   Acetyl-CoA + Lauroyl-CoA <-> CoA + 3-Oxotetradecanoyl-CoA  (cytosol)
   Genes: NC_011144_1_3651537_3652730 or NC_011144_1_438649_439815

17. (S)-3-Hydroxytetradecanoyl-CoA:NAD+ oxidoreductase, EC 1.1.1.35
   H+ + NADH + 3-Oxotetradecanoyl-CoA -> NAD + (S)-3-Hydroxytetradecanoyl-CoA  (cytosol)
   Genes: NC_011144_1_3649523_3651433

18. rxn07681, EC 2.3.1.9, 2.3.1.16
   Acetyl-CoA + OPC6-CoA <-> CoA + 3-Oxo-OPC8-CoA  (cytosol)
   Genes: NC_011144_1_3651537_3652730 or NC_011144_1_438649_439815

19. rxn07680, EC 1.1.1.35
   NAD + 3-Hydroxy-OPC8-CoA <-> H+ + NADH + 3-Oxo-OPC8-CoA  (cytosol)
   Genes: NC_011144_1_3649523_3651433

20. rxn07685, EC 2.3.1.9, 2.3.1.16
   Acetyl-CoA + OPC4-CoA <-> CoA + 3-Oxo-OPC6-CoA  (cytosol)
   Genes: NC_011144_1_3651537_3652730 or NC_011144_1_438649_439815

21. rxn07684, EC 1.1.1.35
   NAD + 3-Hydroxy-OPC6-CoA <-> H+ + NADH + 3-Oxo-OPC6-CoA  (cytosol)
   Genes: NC_011144_1_3649523_3651433

22. rxn07689, EC 2.3.1.9, 2.3.1.16
   Acetyl-CoA + (+)-7-Isojasmonic acid CoA <-> CoA + 3-Oxo-OPC4-CoA  (cytosol)
   Genes: NC_011144_1_3651537_3652730 or NC_011144_1_438649_439815

23. rxn07688, EC 1.1.1.35
   NAD + 3-Hydroxy-OPC4-CoA <-> H+ + NADH + 3-Oxo-OPC4-CoA  (cytosol)
   Genes: NC_011144_1_3649523_3651433

24. rxn07727, EC 2.3.1.9, 2.3.1.16
   Acetyl-CoA + (4Z,7Z,10Z,13Z,16Z,19Z)-Docosahexaenoyl-CoA <-> CoA + (6Z,9Z,12Z,15Z,18Z,21Z)-3-Oxotetracosahexa-6,9,12,15,18,21-enoyl-CoA  (cytosol)
   Genes: NC_011144_1_3651537_3652730 or NC_011144_1_438649_439815

25. rxn07743, EC 2.3.1.9, 2.3.1.16
   Acetyl-CoA + (4Z,7Z,10Z,13Z,16Z)-Docosapentaenoyl-CoA <-> CoA + (6Z,9Z,12Z,15Z,18Z)-3-Oxotetracosapenta-6,9,12,15,18-enoyl-CoA  (cytosol)
   Genes: NC_011144_1_3651537_3652730 or NC_011144_1_438649_439815

26. 7-methyl-3-oxo-6-octenoyl-CoA:acetyl-CoA C-acyltransferase, EC 2.3.1.9, 2.3.1.16
   CoA + 7-Methyl-3-oxo-6-octenoyl-CoA <-> Acetyl-CoA + 5-Methylhex-4-enoyl-CoA  (cytosol)
   Genes: NC_011144_1_3651537_3652730 or NC_011144_1_438649_439815

27. 3-methylcrotonyl-CoA:acetyl-CoA C-acyltransferase, EC 2.3.1.9, 2.3.1.16
   CoA + 5-Methyl-3-oxo-4-hexenoyl-CoA <-> H+ + Acetyl-CoA + Dimethylacryloyl-CoA  (cytosol)
   Genes: NC_011144_1_3651537_3652730 or NC_011144_1_438649_439815

28. (S)-3-Hydroxybutanoyl-CoA:NAD+ oxidoreductase, EC 1.1.1.35
   NAD + (S)-3-Hydroxybutyryl-CoA <-> H+ + NADH + Acetoacetyl-CoA  (cytosol)
   Genes: NC_011144_1_3649523_3651433

29. 3alpha,7alpha,24-trihydroxy-5beta-cholestanoyl-CoA:NAD+ oxidoreductase, EC 1.1.1.35
   NAD + 3alpha,7alpha,24-Trihydroxy-5beta-cholestanoyl-CoA <-> H+ + NADH + 3alpha,7alpha-Dihydroxy-5beta-24-oxocholestanoyl-CoA  (cytosol)
   Genes: NC_011144_1_3649523_3651433

30. acetyl-CoA C-acyltransferase, putative / 3-ketoacyl-CoA thiolase, putative, EC 2.3.1.9, 2.3.1.16
   CoA + 3alpha,7alpha-Dihydroxy-5beta-24-oxocholestanoyl-CoA -> Propionyl-CoA + Chenodeoxyglycocholoyl-CoA  (cytosol)
   Genes: NC_011144_1_3651537_3652730 or NC_011144_1_438649_439815

31. 3alpha,7alpha,12alpha-trihydroxy-5beta-cholanoyl-CoA:propanoyl-CoA C-acyltransferase, EC 2.3.1.176, 2.3.1.154
   Propionyl-CoA + Choloyl-CoA <-> CoA + 3alpha,7alpha,12alpha-Trihydroxy-5beta-24-oxocholestanoyl-CoA  (cytosol)
   Genes: NC_011144_1_2899661_2898537

32. 3alpha,7alpha,12alpha,24-tetrahydroxy-5beta-cholestanoyl-CoA:NAD+ oxidoreductase, EC 1.1.1.35
   NAD + 3alpha,7alpha,12alpha,24-Tetrahydroxy-5beta-cholestanoyl-CoA <-> H+ + NADH + 3alpha,7alpha,12alpha-Trihydroxy-5beta-24-oxocholestanoyl-CoA  (cytosol)
   Genes: NC_011144_1_3649523_3651433

33. 3alpha,7alpha,12alpha,24-tetrahydroxy-5beta-cholestanoyl-CoA:NAD+ oxidoreductase, EC 1.1.1.35
   NAD + (24R,25R)-3alpha,7alpha,12alpha,24-Tetrahydroxy-5beta-cholestan-26- oyl-CoA <-> H+ + NADH + 3alpha,7alpha,12alpha-Trihydroxy-5beta-24-oxocholestanoyl-CoA  (cytosol)
   Genes: NC_011144_1_3649523_3651433

34. 4,8,12-Trimethyltridecanoyl-CoA:propanoyl-CoA C2-4,8,12-trimethyltridecanoyltransferase, EC 2.3.1.176, 2.3.1.154
   Propionyl-CoA + 4,8,12-Trimethyltridecanoyl-CoA <-> CoA + 3-Oxopristanoyl-CoA  (cytosol)
   Genes: NC_011144_1_2899661_2898537

35. Propanoyl-CoA:acetyl-CoA C-acyltransferase, EC 2.3.1.176, 2.3.1.154
   Propionyl-CoA + Chenodeoxycholoyl-CoA <-> CoA + 3alpha,7alpha-Dihydroxy-5beta-24-oxocholestanoyl-CoA  (cytosol)
   Genes: NC_011144_1_2899661_2898537

36. (3S)-3-Hydroxyacyl-CoA:NAD+ oxidoreductase, EC 1.1.1.35
   NAD + (Hydroxymethylphenyl)succinyl-CoA <-> H+ + NADH + Benzoylsuccinyl-CoA  (cytosol)
   Genes: NC_011144_1_3649523_3651433

37. (S)-3-hydroxyacyl-CoA:NAD+ oxidoreductase, EC 1.1.1.35
   H+ + NADH + 3-Oxoadipyl-CoA -> NAD + (3S)-3-Hydroxyadipyl-CoA  (cytosol)
   Genes: NC_011144_1_3649523_3651433

38. 3-hydroxy-5-methylhex-4-enoyl-CoA:NAD+ oxidoreductase, EC 1.1.1.35
   NAD + 3-Hydroxy-5-methylhex-4-enoyl-CoA <-> H+ + NADH + 5-Methyl-3-oxo-4-hexenoyl-CoA  (cytosol)
   Genes: NC_011144_1_3649523_3651433

39. 3-hydroxyacyl-CoA dehydrogenase (3-oxooctadecanoyl-CoA), EC 1.1.1.35
   NAD + (S)-3-Hydroxyoctadecanoyl-CoA -> H+ + NADH + 3-Oxostearoyl-CoA  (cytosol)
   Genes: NC_011144_1_3649523_3651433

40. 3-ketoacyl-CoA thiolase, EC 2.3.1.9, 2.3.1.16
   CoA + 3-Oxostearoyl-CoA -> H+ + Acetyl-CoA + Palmitoyl-CoA  (cytosol)
   Genes: NC_011144_1_3651537_3652730 or NC_011144_1_438649_439815

41. 3-Hydroxy-2-methylpropanoate:NAD+ oxidoreductase, EC 1.1.1.35
   NAD + (2R)-3-hydroxy-2-methylpropanoate <-> H+ + NADH + (2S)-2-methyl-3-oxopropanoate  (cytosol)
   Genes: NC_011144_1_3649523_3651433 or NC_011144_1_1883576_1882701

Genes: NC_011144_1_3651537_3652730, NC_011144_1_438649_439815, NC_011144_1_3649523_3651433, NC_011144_1_2899661_2898537, NC_011144_1_1883576_1882701